One subsystem of Sinorhizobium_meliloti_1021_SEED_model (diCenzo-GC/Tn-Core), a genome-scale metabolic model of Sinorhizobium meliloti 1021: 6 reactions and 6 genes.
The model file names no subsystems; reactions are grouped by the subsystem or pathway that their identifiers have in BiGG, VMH, KEGG or MetaCyc, so a group may be only a fragment of its pathway.

1. Glycerone-phosphate phospho-lyase, EC 4.2.3.3
   Glycerone-phosphate -> H+ + Phosphate + 2-Oxopropanal  (cytosol_0)
   Genes: smc02834

2. Propinol adenylate:CoA ligase (AMP-forming), EC 6.2.1.17
   CoA + Propionyladenylate -> Propionyl-CoA + AMP  (cytosol_0)
   Genes: smc04093 or smc04095 or smc00741

3. Propanoate:CoA ligase (ADP-forming), EC 6.2.1.13
   ATP + Propionate + CoA <-> Propionyl-CoA + Phosphate + ADP  (cytosol_0)
   Genes: smc04093 or smc04095 or smc00741

4. acetyl-CoA:phosphate acetyltransferase, EC 2.3.1.8
   Propionyl-CoA + H+ + Phosphate <-> Propionyl phosphate + CoA  (cytosol_0)
   Genes: smb21532

5. ATP:acetate phosphotransferase, EC 2.7.2.1
   H+ + ATP + Propionate <-> Propionyl phosphate + ADP  (cytosol_0)
   Genes: smb21184

6. Propanoate:CoA ligase (AMP-forming), EC 6.2.1.17
   PPi + Propionyladenylate -> H+ + ATP + Propionate  (cytosol_0)
   Genes: smc04093 or smc04095 or smc00741

Subsystem: Propanoate metabolism